One subsystem of Rhodosporidium toruloides-GEM_v1.3.0 (ranaabarghout/kinGEMs), a genome-scale metabolic model of Rhodotorula toruloides NP11: 22 reactions and 19 genes.
The model file names no subsystems; reactions are grouped by the subsystem or pathway that their identifiers have in BiGG, VMH, KEGG or MetaCyc, so a group may be only a fragment of its pathway.

1. D-fructose 1-phosphate D-glyceraldehyde-3-phosphate-lyase, EC 4.1.2.13
   D-fructose 1-phosphate → D-glyceraldehyde + dihydroxyacetone phosphate  (cytoplasm)
   Genes: RHTO_03043
   Note: Included by getModelFromHomology

2. deoxyribokinase, EC 2.7.1.15
   2-deoxy-D-ribose + ATP → 2-deoxy-D-ribose 5-phosphate + ADP + H+  (cytoplasm)
   Genes: RHTO_07507
   Note: Included by getModelFromHomology

3. glucose 6-phosphate dehydrogenase, EC 1.1.1.49
   D-glucose 6-phosphate + NADP(+) → 6-O-phosphono-D-glucono-1,5-lactone + H+ + NADPH  (cytoplasm)
   Genes: RHTO_07853
   Note: Included by getModelFromHomology

4. 6-phosphogluconolactonase, EC 3.1.1.31
   6-O-phosphono-D-glucono-1,5-lactone + H2O → 6-phospho-D-gluconate + H+  (cytoplasm)
   Genes: RHTO_07939
   Note: Included by getModelFromHomology

5. phosphogluconate dehydrogenase, EC 1.1.1.44
   6-phospho-D-gluconate + NADP(+) → CO2 + D-ribulose 5-phosphate + NADPH  (cytoplasm)
   Genes: RHTO_02788
   Note: Included by getModelFromHomology

6. ribose-5-phosphate isomerase, EC 5.3.1.6
   D-ribulose 5-phosphate → ribose-5-phosphate  (cytoplasm)
   Genes: RHTO_06311
   Note: Included by getModelFromHomology

7. phosphoribosylpyrophosphate synthetase, EC 2.7.6.1
   ATP + ribose-5-phosphate → AMP + H+ + PRPP  (cytoplasm)
   Genes: RHTO_02591 or RHTO_04328
   Note: Included by getModelFromHomology

8. transketolase 1, EC 2.2.1.1
   D-xylulose 5-phosphate + ribose-5-phosphate → glyceraldehyde 3-phosphate + sedoheptulose 7-phosphate  (cytoplasm)
   Genes: RHTO_03248 or RHTO_03251
   Note: Included by getModelFromHomology

9. transaldolase, EC 2.2.1.2
   glyceraldehyde 3-phosphate + sedoheptulose 7-phosphate → D-erythrose 4-phosphate + D-fructose 6-phosphate  (cytoplasm)
   Genes: RHTO_06955
   Note: Included by getModelFromHomology

10. transketolase 2, EC 2.2.1.1
   D-erythrose 4-phosphate + D-xylulose 5-phosphate → D-fructose 6-phosphate + glyceraldehyde 3-phosphate  (cytoplasm)
   Genes: RHTO_03248 or RHTO_03251
   Note: Included by getModelFromHomology

11. phosphofructokinase, EC 2.7.1.11
   ATP + D-fructose 6-phosphate → ADP + D-fructose 1,6-bisphosphate + H+  (cytoplasm)
   Genes: RHTO_00494
   Note: Included by getModelFromHomology

12. fructose-bisphosphatase, EC 3.1.3.11
   D-fructose 1,6-bisphosphate + H2O → D-fructose 6-phosphate + phosphate  (cytoplasm)
   Genes: RHTO_03046
   Note: Included by getModelFromHomology

13. fructose-bisphosphate aldolase, EC 4.1.2.13
   D-fructose 1,6-bisphosphate → dihydroxyacetone phosphate + glyceraldehyde 3-phosphate  (cytoplasm)
   Genes: RHTO_03043
   Note: Included by getModelFromHomology

14. phosphofructokinase (s7p), EC 2.7.1.11
   ATP + sedoheptulose 7-phosphate → ADP + H+ + sedoheptulose 1,7-bisphosphate  (cytoplasm)
   Genes: RHTO_00494
   Note: Included by getModelFromHomology

15. sedoheptulose 1,7-bisphosphate D-glyceraldehyde-3-phosphate-lyase, EC 4.1.2.13
   sedoheptulose 1,7-bisphosphate → D-erythrose 4-phosphate + dihydroxyacetone phosphate  (cytoplasm)
   Genes: RHTO_03043
   Note: Included by getModelFromHomology

16. ribulose 5-phosphate 3-epimerase, EC 5.1.3.1
   D-ribulose 5-phosphate → D-xylulose 5-phosphate  (cytoplasm)
   Genes: RHTO_05984
   Note: Included by getModelFromHomology

17. phosphoketolase, EC 4.1.2.9
   D-xylulose 5-phosphate + phosphate → acetyl-phosphate + glyceraldehyde 3-phosphate + H2O  (cytoplasm)
   Genes: RHTO_04463

18. glucose-6-phosphate isomerase, EC 5.3.1.9
   D-glucose 6-phosphate → D-fructose 6-phosphate  (cytoplasm)
   Genes: RHTO_04058
   Note: Included by getModelFromHomology

19. phosphoglucomutase, EC 5.4.2.2
   D-glucose 6-phosphate → D-glucose 1-phosphate  (cytoplasm)
   Genes: RHTO_07820
   Note: Included by getModelFromHomology

20. phosphopentomutase, EC 5.4.2.2, 5.4.2.7
   alpha-D-ribose 1-phosphate(2-) → ribose-5-phosphate  (cytoplasm)
   Genes: RHTO_01766 or RHTO_07820
   Note: Included by getModelFromHomology

21. ribokinase, EC 2.7.1.15
   ATP + D-ribose → ADP + H+ + ribose-5-phosphate  (cytoplasm)
   Genes: RHTO_07507
   Note: Included by getModelFromHomology

22. ATP:D-Gluconate 6-phosphotransferase, EC 2.7.1.12
   ATP + D-gluconate → 6-phospho-D-gluconate + ADP + H+  (cytoplasm)
   Genes: RHTO_02661
   Note: Included by getModelFromHomology

Subsystem: Pentose phosphate pathway